pyrimidine deoxyribonucleotides de novo biosynthesis I in an organism or community that the file does not name
Subsystem of C_beijerinckii_791 (DriesClose/Validation-PaRMMoSaHN), a genome-scale metabolic model of an organism or community that the file does not name. It holds 50 reactions and 40 genes.

reaction | equation | compartment | EC | gene rule | PMID
rxn00062_c0: ATP phosphohydrolase (protein-secreting) | H2O + ATP -> Phosphate + H+ + ADP | cytosol | 7.1.2.2, 3.6.3.14 | (HFBJIN_02365 and (HFBJIN_02375 or HFBJIN_21945)) or HFBJIN_01595 or HFBJIN_05020 or HFBJIN_05650 or HFBJIN_06370 or HFBJIN_10230 or HFBJIN_10890 or HFBJIN_10895 or HFBJIN_10975 or HFBJIN_11155 or HFBJIN_11160 or HFBJIN_12465 or HFBJIN_14145 or HFBJIN_14435 or HFBJIN_14440 or HFBJIN_14860 or HFBJIN_16000 or HFBJIN_16020 or HFBJIN_16065 or HFBJIN_16070 or HFBJIN_17135 or HFBJIN_17140 or HFBJIN_17180 or HFBJIN_17185 or HFBJIN_21220 or HFBJIN_22370 or HFBJIN_24205 or HFBJIN_24360 or HFBJIN_25290 | -
rxn00076_c0: NAD+ phosphohydrolase | H2O + NAD -> 2 H+ + AMP + Nicotinamide ribonucleotide | cytosol | 3.6.1.9, 3.6.1.19 | HFBJIN_00500 or HFBJIN_02760 or HFBJIN_03550 | -
rxn00107_c0: ATP:2'-deoxy-5-hydroxymethylcytidine-5'-diphosphate phosphotransferase | ATP + 2'-Deoxy-5-hydroxymethylcytidine-5'-diphosphate <-> ADP + 2'-Deoxy-5-hydroxymethylcytidine-5'-triphosphate | cytosol | 2.7.4.6 | HFBJIN_21775 | -
rxn00117_c0: ATP:UDP phosphotransferase | ATP + UDP <-> ADP + UTP | cytosol | 2.7.4.6 | HFBJIN_21775 | -
rxn00120_c0: UTP phosphohydrolase | H2O + UTP -> Phosphate + H+ + UDP | cytosol | 3.6.1.15 | - | -
rxn00463_c0: Uridine triphosphate pyrophosphohydrolase | H2O + UTP -> PPi + 2 H+ + UMP | cytosol | 3.6.1.9, 3.6.1.19 | HFBJIN_00500 or HFBJIN_02760 or HFBJIN_03550 | -
rxn00121_c0: FAD nucleotidohydrolase | H2O + FAD -> 2 H+ + AMP + FMN | cytosol | 3.6.1.9, 3.6.1.19 | HFBJIN_00500 or HFBJIN_02760 or HFBJIN_03550 | -
rxn11007_c0: TMDSf | 5-10-Methylenetetrahydrofolate + dUMP + FMNH2 <-> H+ + FMN + Tetrahydrofolate + dTMP | cytosol | 2.1.1.45 | HFBJIN_25350 | -
rxn01513_c0: ATP:dTMP phosphotransferase | H+ + ATP + dTMP <-> ADP + dTDP | cytosol | 2.7.4.12, 2.7.4.13, 2.7.4.9 | HFBJIN_00725 or HFBJIN_06435 | -
rxn01512_c0: ATP:dTDP phosphotransferase | ATP + dTDP <-> ADP + TTP | cytosol | 2.7.4.6 | HFBJIN_21775 | -
rxn38189_c0: NUCLEOSIDE-TRIPHOSPHATASE-RXN | H2O + TTP -> Phosphate + H+ + dTDP | cytosol | 3.6.1.15 | - | -
rxn00212_c0: UDP-glucose glucophosphohydrolase | H2O + UDP-glucose -> 2 H+ + UMP + Glucose-1-phosphate | cytosol | 3.6.1.9, 3.6.1.19 | HFBJIN_00500 or HFBJIN_02760 or HFBJIN_03550 | -
rxn00237_c0: ATP:GDP phosphotransferase | ATP + GDP <-> ADP + GTP | cytosol | 2.7.4.6 | HFBJIN_21775 | -
rxn00241_c0: GTP phosphohydrolase (vesicle-releasing) | H2O + GTP -> Phosphate + H+ + GDP | cytosol | 3.6.1.15 | - | -
rxn00301_c0: GTP diphosphohydrolase (diphosphate-forming) | H2O + GTP -> PPi + 2 H+ + GMP | cytosol | 3.6.1.9, 3.6.1.19 | HFBJIN_00500 or HFBJIN_02760 or HFBJIN_03550 | -
rxn00359_c0: 3'-phosphoadenylyl-sulfate sulfohydrolase | H2O + 3-phosphoadenylylsulfate -> 2 H+ + Adenosine 3-5-bisphosphate + Sulfate | cytosol | 3.6.1.9, 3.6.1.19 | HFBJIN_00500 or HFBJIN_02760 or HFBJIN_03550 | -
rxn00436_c0: Thiamin diphosphate phosphohydrolase | H2O + TPP -> Phosphate + 2 H+ + Thiamine phosphate | cytosol | 3.6.1.15 | - | -
rxn01962_c0: XTP pyrophosphohydrolase | H2O + XTP -> PPi + 2 H+ + XMP | cytosol | 3.6.1.9, 3.6.1.19 | HFBJIN_00500 or HFBJIN_02760 or HFBJIN_03550 | -
rxn02154_c0: Deamino-NAD+ nucleotidohydrolase | H2O + Deamido-NAD -> 2 H+ + AMP + Nicotinate ribonucleotide | cytosol | 3.6.1.9, 3.6.1.19 | HFBJIN_00500 or HFBJIN_02760 or HFBJIN_03550 | -
rxn02176_c0: Dephospho-CoA nucleotidohydrolase | H2O + Dephospho-CoA -> 2 H+ + AMP + Phosphopantetheine | cytosol | 3.6.1.9, 3.6.1.19 | HFBJIN_00500 or HFBJIN_02760 or HFBJIN_03550 | -
rxn05763_c0: Dinucleotide nucleotidohydrolase | H2O + Dinucleotide -> 2 Mononucleotide | cytosol | 3.6.1.9, 3.6.1.19 | HFBJIN_00500 or HFBJIN_02760 or HFBJIN_03550 | -
rxn09012_c0: nucleoside-triphosphatase (XTP) | H2O + XTP -> Phosphate + H+ + XDP | cytosol | 3.6.1.15 | - | -
rxn11771_c0: inosine triphosphate pyrophosphatase | H2O + 6-Thioinosine-5'-triphosphate -> PPi + H+ + 6-Thioinosine 5'-monophosphate | cytosol | 3.6.1.9, 3.6.1.19 | HFBJIN_00500 or HFBJIN_02760 or HFBJIN_03550 | -
rxn00238_c0: ATP:nucleoside-diphosphate phosphotransferase | ATP + NDP <-> ADP + NTP | cytosol | 2.7.4.6 | HFBJIN_21775 | -
rxn01666_c0: NTP phosphohydrolase | H2O + NTP -> Phosphate + H+ + NDP | cytosol | 3.6.1.15 | - | -
rxn00408_c0: CTP phosphohydrolase | H2O + CTP -> Phosphate + H+ + CDP | cytosol | 3.6.1.15 | - | -
rxn00409_c0: ATP:CDP phosphotransferase | ATP + CDP <-> ADP + CTP | cytosol | 2.7.4.6 | HFBJIN_21775 | -
rxn06076_c0: 2'-Deoxycytidine diphosphate:oxidized-thioredoxin 2'-oxidoreductase | CDP + trdrd -> H2O + dCDP + trdox | cytosol | 1.17.4.1 | HFBJIN_01145 and HFBJIN_01150 | -
rxn01673_c0: ATP:dCDP phosphotransferase | ATP + dCDP <-> ADP + dCTP | cytosol | 2.7.4.6 | HFBJIN_21775 | -
rxn10584_c0: nucleoside triphosphate phosphohydrolase | H2O + dCTP -> Phosphate + H+ + dCDP | cytosol | 3.6.1.15 | - | -
rxn06641_c0: 2'-Deoxyribonucleoside diphosphate:oxidized-thioredoxin 2'-oxidoreductase | H2O + trdox + 2'-Deoxyribonucleoside diphosphate <-> trdrd + Ribonucleoside diphosphate | cytosol | 1.17.4.1 | HFBJIN_01145 and HFBJIN_01150 | -
rxn05231_c0: 2'-Deoxyadenosine 5'-diphosphate:oxidized-thioredoxin 2'-oxidoreductase | ADP + trdrd -> H2O + dADP + trdox | cytosol | 1.17.4.1 | HFBJIN_01145 and HFBJIN_01150 | -
rxn00839_c0: ATP:dADP phosphotransferase | ATP + dADP <-> ADP + dATP | cytosol | 2.7.4.6 | HFBJIN_21775 | -
rxn10583_c0: nucleoside triphosphate phosphohydrolase | H2O + dATP -> Phosphate + H+ + dADP | cytosol | 3.6.1.15 | - | -
rxn05233_c0: 2'-Deoxyguanosine 5'-diphosphate:oxidized-thioredoxin 2'-oxidoreductase | GDP + trdrd -> H2O + dGDP + trdox | cytosol | 1.17.4.1 | HFBJIN_01145 and HFBJIN_01150 | -
rxn01353_c0: ATP:dGDP phosphotransferase | ATP + dGDP <-> ADP + dGTP | cytosol | 2.7.4.6 | HFBJIN_21775 | -
rxn01351_c0: 2'-Deoxyguanosine 5'-triphosphate diphosphohydrolase | H2O + dGTP -> PPi + 2 H+ + dGMP | cytosol | 3.6.1.9, 3.6.1.19 | HFBJIN_00500 or HFBJIN_02760 or HFBJIN_03550 | -
rxn09516_c0: nucleoside triphosphate phosphohydrolase | H2O + dGTP -> Phosphate + H+ + dGDP | cytosol | 3.6.1.15 | - | -
rxn06075_c0: 2'-Deoxyuridine 5'-diphosphate:oxidized-thioredoxin 2'-oxidoreductase | UDP + trdrd -> H2O + dUDP + trdox | cytosol | 1.17.4.1 | HFBJIN_01145 and HFBJIN_01150 | -
rxn01517_c0: ATP:dUMP phosphotransferase | H+ + ATP + dUMP <-> ADP + dUDP | cytosol | 2.7.4.12, 2.7.4.13, 2.7.4.9 | HFBJIN_00725 | -
rxn01678_c0: ATP:dUDP phosphotransferase | ATP + dUDP <-> ADP + dUTP | cytosol | 2.7.4.6 | HFBJIN_21775 | -
rxn01519_c0: dUTP nucleotidohydrolase | H2O + dUTP -> PPi + 2 H+ + dUMP | cytosol | 3.6.1.9, 3.6.1.19 | HFBJIN_00500 or HFBJIN_02760 or HFBJIN_03550 | -
rxn01520_c0: 5,10-Methylenetetrahydrofolate:dUMP C-methyltransferase | 5-10-Methylenetetrahydrofolate + dUMP -> Dihydrofolate + dTMP | cytosol | 2.1.1.45 | HFBJIN_25350 | -
rxn01677_c0: dUTP nucleotidohydrolase | H2O + dUTP -> Phosphate + H+ + dUDP | cytosol | 3.6.1.15 | - | -
rxn00513_c0: ITP phosphohydrolase | H2O + ITP -> Phosphate + H+ + IDP | cytosol | 3.6.1.15 | - | -
rxn00515_c0: ATP:IDP phosphotransferase | ATP + IDP <-> ADP + ITP | cytosol | 2.7.4.6 | HFBJIN_21775 | -
rxn00514_c0: Inosine 5'-triphosphate pyrophosphohydrolase | H2O + ITP -> PPi + 2 H+ + IMP | cytosol | 3.6.1.9, 3.6.1.19 | HFBJIN_00500 or HFBJIN_02760 or HFBJIN_03550 | -
rxn02517_c0: ATP:dIDP phosphotransferase | ATP + dIDP <-> ADP + dITP | cytosol | 2.7.4.6 | HFBJIN_21775 | -
rxn02518_c0: 2'-Deoxyinosine-5'-triphosphate pyrophosphohydrolase | H2O + dITP -> PPi + 2 H+ + dIMP | cytosol | 3.6.1.9, 3.6.1.19 | HFBJIN_00500 or HFBJIN_02760 or HFBJIN_03550 | -
rxn09011_c0: nucleoside-triphosphatase (dITP) | H2O + dITP -> Phosphate + H+ + dIDP | cytosol | 3.6.1.15 | - | -

Genes: HFBJIN_02365, HFBJIN_02375, HFBJIN_21945, HFBJIN_01595, HFBJIN_05020, HFBJIN_05650, HFBJIN_06370, HFBJIN_10230, HFBJIN_10890, HFBJIN_10895, HFBJIN_10975, HFBJIN_11155, HFBJIN_11160, HFBJIN_12465, HFBJIN_14145, HFBJIN_14435, HFBJIN_14440, HFBJIN_14860, HFBJIN_16000, HFBJIN_16020, HFBJIN_16065, HFBJIN_16070, HFBJIN_17135, HFBJIN_17140, HFBJIN_17180, HFBJIN_17185, HFBJIN_21220, HFBJIN_22370, HFBJIN_24205, HFBJIN_24360, HFBJIN_25290, HFBJIN_00500, HFBJIN_02760, HFBJIN_03550, HFBJIN_21775, HFBJIN_00725, HFBJIN_06435, HFBJIN_25350, HFBJIN_01145, HFBJIN_01150